Alanine and aspartate metabolism in Variovorax paradoxus 4MFCol3 1
Subsystem of AGORA2 Variovorax paradoxus 4MFCol3 1, a genome-scale metabolic model of Variovorax paradoxus 4MFCol3 1, version 2.01. It holds 10 reactions and 32 genes.

1. Alanine Racemase, EC 5.1.1.1
   L-alanine ⇌ D-alanine  (cytosol)
   Genes: D461_RS0132905

2. D-alanine--D-alanine ligase (EC 6.3.2.4)
   2 D-alanine + ATP → ADP + D-Alanyl-D-alanine + H+ + phosphate  (cytosol)

3. D-Amino acid dehydrogenase, EC 1.4.99.1
   D-alanine + FAD + H2O → FADH2 + Ammonium + Pyruvate  (cytosol)
   Genes: D461_RS0103270 or D461_RS0113450 or D461_RS0119660 or D461_RS0116315 or D461_RS0107835 or D461_RS0118250 or D461_RS0122380

4. ala-L[c]:3-oxopropanoate aminotransferase, EC 2.6.1.18
   2-methyl-3-oxopropanoate + L-alanine ⇌ (S)-3-aminoisobutyric acid + Pyruvate  (cytosol)
   Genes: D461_RS0131685 or D461_RS0108355 or D461_RS0103105

5. Argininosuccinate Lyase, EC 4.3.2.1
   N(omega)-(L-Arginino)succinate ⇌ L-arginine + Fumarate  (cytosol)
   Genes: D461_RS0103965

6. Argininosuccinate Synthase, EC 6.3.4.5
   L-aspartate + ATP + L-citrulline → AMP + N(omega)-(L-Arginino)succinate + H+ + Diphosphate  (cytosol)
   Genes: D461_RS0119195

7. Asparagine Synthase (Glutamine-Hydrolysing), EC 6.3.5.4
   L-aspartate + ATP + L-glutamine + H2O → AMP + L-asparagine + L-glutamate + H+ + Diphosphate  (cytosol)

8. L-Asparagine Amidohydrolase / Cyanoamino Acid Metabolism / Nitrogen Metabolism Ec:3.5.1.1 Ec:3.5.1.38
   L-asparagine + H2O → L-aspartate + Ammonium  (cytosol)
   Genes: D461_RS0129885 or D461_RS0116115

9. L-aspartase, EC 4.3.1.1
   L-aspartate → Fumarate + Ammonium  (cytosol)
   Genes: D461_RS0124400 or D461_RS0107480

10. Aspartate Transaminase, EC 2.6.1.1
   2-Oxoglutarate + L-aspartate ⇌ L-glutamate + Oxaloacetate  (cytosol)
   Genes: D461_RS0132275 or D461_RS0113705 or D461_RS0106755 or D461_RS0110205 or D461_RS0109995 or D461_RS0132225 or D461_RS0113150 or D461_RS0121565 or D461_RS0108750 or D461_RS0101835 or D461_RS0107850 or D461_RS0115755 or D461_RS0123945 or D461_RS0103850 or D461_RS0114855